De Novo Triacylglycerol Biosynthesis TG(15:0/18:0/22:0) (SMP0088849, PW089868)

Organism: Rattus norvegicus
Category: Metabolite Pathway / Metabolic
Propagated by homology from SMP0017004

Summary
A triglyceride (TG, triacylglycerol, TAG, or triacylglyceride) is an ester derived from glycerol and three fatty acids. Triglycerides are the main constituents of body fat in humans and other animals, as well as vegetable fat. They are also present in the blood to enable the bidirectional transference of adipose fat and blood glucose from the liver, and are a major component of human skin oils (Wikipedia). De novo biosynthesis of triglycerides is also known as the phosphatidic acid pathway, and it is mainly associated with the liver and adipose tissue. All membrane-localized enzymes are coloured dark green in the image. First, dihydroxyacetone phosphate (or glycerone phosphate) from glycolysis is used by the cytosolic enzyme glycerol-3-phosphate dehydrogenase [NAD(+)] to synthesize sn-glycerol 3-phosphate. Second, the mitochondrial outer membrane enzyme glycerol-3-phosphate acyltransferase esterifies an acyl-group to the sn-1 position of sn-glycerol 3-phosphate to form 1-acyl-sn-glycerol 3-phosphate (lysophosphatidic acid or LPA). The next three steps are localized to the endoplasmic reticulum membrane. The enzyme 1-acyl-sn-glycerol-3-phosphate acyltransferase converts LPA into phosphatidic acid (1,2-diacyl-sn-glycerol 3-phosphate) by esterifying an acyl-group to the sn-2 position of the glycerol backbone. Next, magnesium-dependent phosphatidate phosphatase catalyzes the conversion of phosphatidic acid into diacylglycerol. Last, the enzyme diacylglycerol O-acyltransferase synthesizes triacylglycerol from diacylglycerol and a fatty acyl-CoA.

Proteins
Glycerol-3-phosphate dehydrogenase [NAD(+)] (Gpd1l, D3ZAP9); Glycerol-3-phosphate acyltransferase 2, mitochondrial (Gpat2, D3ZI76); 1-acylglycerol-3-phosphate O-acyltransferase 1; Lipin 2; Diacylglycerol O-acyltransferase 1 (Dgat1, Q9ERM3)

Metabolites
Coenzyme A; DG(15:0/18:0/0:0); Dihydroxyacetone phosphate; Docosanoyl-CoA; Glycerol 3-phosphate; Hydrogen Ion; LPA(15:0/0:0); NAD; NADH; PA(15:0/18:0); Pentadecanoyl-CoA; Phosphate; Stearoyl-CoA; TG(15:0/18:0/22:0); Water

Reactions
1. NADH + Dihydroxyacetone phosphate + Hydrogen Ion => NAD + Glycerol 3-phosphate; catalyst: Glycerol-3-phosphate dehydrogenase [NAD(+)], cytoplasmic (Gpd1l)
2. Pentadecanoyl-CoA + Glycerol 3-phosphate => Coenzyme A + LPA(15:0/0:0); catalyst: Glycerol-3-phosphate acyltransferase 2, mitochondrial (Gpat2)
3. Transport: LPA(15:0/0:0) [Mitochondrial Outer Membrane] => LPA(15:0/0:0) [Endoplasmic Reticulum Membrane]
4. Stearoyl-CoA + LPA(15:0/0:0) => Coenzyme A + PA(15:0/18:0); catalyst: 1-acylglycerol-3-phosphate O-acyltransferase 1
5. PA(15:0/18:0) + Water => DG(15:0/18:0/0:0) + Phosphate; catalyst: Lipin 2
6. DG(15:0/18:0/0:0) + Docosanoyl-CoA => Coenzyme A + TG(15:0/18:0/22:0); catalyst: Diacylglycerol O-acyltransferase (Dgat1)

Linked pathways
Glycolysis via Dihydroxyacetone phosphate

References
PMID 15057822, PMID 22673903